626932.0 (lanl/friendlyNets): Fructose and mannose metabolism
Organism: Alistipes indistinctus
10 reactions and 7 genes.
The model file names no subsystems; reactions are grouped by the subsystem or pathway that their identifiers have in BiGG, VMH, KEGG or MetaCyc, so a group may be only a fragment of its pathway.

1. D-Fructose 1-phosphate D-glyceraldehyde-3-phosphate-lyase (rxn01870_c0), EC 4.1.2.13
   D-fructose-1-phosphate <=> D-Glyceraldehyde + Glycerone-phosphate  (cytosol)
   Genes: BCG55039.1 or BCG53497.1

2. L-fucose aldose-ketose-isomerase (rxn02263_c0), EC 5.3.1.25, 5.3.1.3
   L-Fucose <=> L-Fuculose  (cytosol)
   Genes: BCG53470.1

3. L-Rhamnose ketol-isomerase (rxn01761_c0), EC 5.3.1.14
   L-Rhamnose <=> L-Rhamnulose  (cytosol)
   Genes: BCG54531.1

4. ATP:L-rhamnulose 1-phosphotransferase (rxn02161_c0), EC 2.7.1.5
   L-Rhamnulose + ATP => L-Rhamnulose 1-phosphate + ADP + H+  (cytosol)
   Genes: BCG54530.1

5. L-Rhamnose ketol-isomerase (rxn15337_c0), EC 5.3.1.14
   beta-L-Rhamnose <=> L-Rhamnulose  (cytosol)
   Genes: BCG54531.1

6. L-Rhamnose ketol-isomerase (rxn15338_c0), EC 5.3.1.14
   alpha-L-Rhamnose <=> L-Rhamnulose  (cytosol)
   Genes: BCG54531.1

7. D-Mannose 6-phosphate 1,6-phosphomutase (rxn01329_c0), EC 5.4.2.8
   D-mannose-6-phosphate <=> D-Mannose1-phosphate  (cytosol)
   Genes: BCG53059.1

8. GTP:alpha-D-mannose-1-phosphate guanylyltransferase (rxn00641_c0), EC 2.7.7.13
   GTP + D-Mannose1-phosphate => GDP-mannose + PPi  (cytosol)
   Genes: BCG53198.1

9. GDP:D-mannose-1-phosphate guanylyltransferase (rxn00640_c0), EC 2.7.7.22
   GDP + D-Mannose1-phosphate => Phosphate + GDP-mannose  (cytosol)
   Genes: BCG53198.1

10. D-mannose-6-phosphate aldose-ketose-isomerase (rxn15270_c0), EC 5.3.1.8
   D-mannose-6-phosphate => 6-O-phosphonato-beta-D-fructofuranose  (cytosol)